KBase model GCF_000284315.1: Arginine and proline metabolism
Organism: Leptospirillum ferrooxidans C2-3
17 reactions and 13 genes.
The model file names no subsystems; reactions are grouped by the subsystem or pathway that their identifiers have in BiGG, VMH, KEGG or MetaCyc, so a group may be only a fragment of its pathway.

- FAD + L-Proline <-> FADH2 + 1-Pyrroline-5-carboxylate in the cytosol. Proline dehydrogenase (EC 1.5.99.8), encoded by LFE_RS08685.
- NADP + L-Proline <-> NADPH + 2 H+ + 1-Pyrroline-5-carboxylate in the cytosol. L-Proline:NADP+ 5-oxidoreductase (EC 1.5.1.2), encoded by LFE_RS09175.
- NAD + L-Proline <-> NADH + 2 H+ + 1-Pyrroline-5-carboxylate in the cytosol. L-Proline:NAD+ 5-oxidoreductase (EC 1.5.1.2), encoded by LFE_RS09175.
- 2-Oxoglutarate + N-Acetylornithine <-> L-Glutamate + 2-Acetamido-5-oxopentanoate in the cytosol. N2-Acetyl-L-ornithine:2-oxoglutarate aminotransferase (EC 2.6.1.11), encoded by LFE_RS08300 and LFE_RS10875.
- ATP + L-Glutamate <-> ADP + L-Glutamyl 5-phosphate in the cytosol. ATP:L-glutamate 5-phosphotransferase (EC 2.7.2.11), encoded by LFE_RS00905.
- NADPH + H+ + L-Glutamyl 5-phosphate -> NADP + Phosphate + L-Glutamate5-semialdehyde in the cytosol. L-glutamate-5-semialdehyde:NADP+ 5-oxidoreductase (phosphorylating) (EC 1.2.1.41), encoded by LFE_RS00910.
- L-Glutamate5-semialdehyde -> H2O + H+ + 1-Pyrroline-5-carboxylate in the cytosol. L-glutamate 5-semialdehyde dehydratase (spontaneous), no gene assigned.
- Acetyl-CoA + L-Glutamate -> CoA + H+ + N-Acetyl-L-glutamate in the cytosol. Acetyl-CoA:L-glutamate N-acetyltransferase (EC 2.3.1.1), encoded by LFE_RS11065 and LFE_RS08575.
- L-Glutamate + N-Acetylornithine <-> Ornithine + N-Acetyl-L-glutamate in the cytosol. N2-Acetyl-L-ornithine:L-glutamate N-acetyltransferase (EC 2.3.1.35), encoded by LFE_RS11065.
- Ornithine + H+ -> CO2 + Putrescine in the cytosol. L-ornithine carboxy-lyase (putrescine-forming) (EC 4.1.1.17), encoded by LFE_RS07815.
- Ornithine + Carbamoylphosphate -> Phosphate + H+ + Citrulline in the cytosol. Carbamoyl-phosphate:L-ornithine carbamoyltransferase (EC 2.1.3.3), encoded by LFE_RS10870.
- ATP + N-Acetyl-L-glutamate <-> ADP + n-acetylglutamyl-phosphate in the cytosol. ATP:N-acetyl-L-glutamate 5-phosphotransferase (EC 2.7.2.8), encoded by LFE_RS01600.
- NADPH + H+ + n-acetylglutamyl-phosphate -> NADP + Phosphate + 2-Acetamido-5-oxopentanoate in the cytosol. N-acetyl-L-glutamate-5-semialdehyde:NADP+ 5-oxidoreductase (phosphrylating) (EC 1.2.1.38), encoded by LFE_RS11070.
- L-Arginine + H+ -> CO2 + Agmatine in the cytosol. L-arginine carboxy-lyase (agmatine-forming) (EC 4.1.1.19), encoded by LFE_RS07815.
- FAD + trans-4-Hydroxy-L-proline <-> FADH2 + 3-Hydroxy-L-1-pyrroline-5-carboxylate in the cytosol. trans-4-Hydroxy-L-proline:(acceptor) oxidoreductase (EC 1.5.-.-), encoded by LFE_RS08685.
- H2O + NADP + 4-Aminobutanal -> NADPH + 2 H+ + GABA in the cytosol. 4-Aminobutyraldehyde:NAD+ oxidoreductase (EC 1.2.1.3), encoded by LFE_RS10505.
- H2O + NAD + 4-Aminobutanal -> NADH + 2 H+ + GABA in the cytosol. 4-aminobutanal:NAD+ 1-oxidoreductase (EC 1.2.1.-, 1.2.1.19, 1.2.1.3), encoded by LFE_RS10505.